Path2Models BMID000000142246: Fructose and mannose metabolism
Organism: Bibersteinia trehalosi USDA-ARS-USMARC-192
18 reactions and 23 genes.
The model assigns no subsystems; reactions are grouped by the KEGG pathway of their KEGG reaction, so a group may be only a fragment of its pathway. Arrows are two-way because the pipeline did not curate directions.

reaction | equation | compartment | EC | gene rule | PMID
D-fructose-1,6-bisphosphate D-glyceraldehyde-3-phosphate-lyase (glycerone-phosphate-forming) | D-fructofuranose 1,6-bisphosphate(4-) <-> D-glyceraldehyde 3-phosphate + glycerone phosphate | intracellular | 4.1.2.13 | WQG_7630 | -
D-glyceraldehyde-3-phosphate aldose-ketose-isomerase | glycerone phosphate <-> D-glyceraldehyde 3-phosphate | intracellular | 5.3.1.1 | WQG_20530 | -
D-Fructose 1-phosphate D-glyceraldehyde-3-phosphate-lyase | D-glyceraldehyde + glycerone phosphate <-> D-fructofuranose 1-phosphate(2-) | intracellular | 4.1.2.13 | WQG_7630 | -
Protein-N(pai)-phosphohistidine:sugar N(pai)-phosphotransferase | 2 H(+) + Protein histidine + D-fructofuranose 1-phosphate(2-) <-> beta-D-fructofuranose + Protein N(pi)-phospho-L-histidine | intracellular | 2.7.1.69 | WQG_5350 or WQG_5370 | -
Protein-N(pai)-phosphohistidine:sugar N(pai)-phosphotransferase | 2 H(+) + Protein histidine + D-sorbitol-6-phosphate <-> D-mannitol + Protein N(pi)-phospho-L-histidine | intracellular | 2.7.1.69 | WQG_2860 | -
Protein-N(pai)-phosphohistidine:sugar N(pai)-phosphotransferase | 2 H(+) + D-mannopyranose 6-phosphate(2-) + Protein histidine <-> D-mannopyranose + Protein N(pi)-phospho-L-histidine | intracellular | 2.7.1.69 | WQG_1730 or WQG_1740 or WQG_1750 or WQG_19720 or WQG_19730 or WQG_19740 | -
Protein-N(pai)-phosphohistidine:sugar N(pai)-phosphotransferase | 2 H(+) + D-glucitol 6-phosphate + Protein histidine <-> D-glucitol + Protein N(pi)-phospho-L-histidine | intracellular | 2.7.1.69 | WQG_7720 or WQG_7730 or WQG_7740 | -
ATP:D-mannose 6-phosphotransferase | H(+) + D-mannopyranose 6-phosphate(2-) + ADP <-> D-mannopyranose + ATP | intracellular | 2.7.1.1, 2.7.1.7 | WQG_1730 or WQG_1740 or WQG_1750 or WQG_19720 or WQG_19730 or WQG_19740 | -
ATP:D-fructose 6-phosphotransferase | H(+) + ADP + beta-D-fructofuranose 6-phosphate(2-) <-> beta-D-fructofuranose + ATP | intracellular | 2.7.1.1, 2.7.1.4 | WQG_19380 | -
ATP:D-fructose 1-phosphotransferase | H(+) + ADP + D-fructofuranose 1-phosphate(2-) <-> beta-D-fructofuranose + ATP | intracellular | 2.7.1.3 | WQG_5350 or WQG_5370 | -
ATP:D-fructose-1-phosphate 6-phosphotransferase | H(+) + D-fructofuranose 1,6-bisphosphate(4-) + ADP <-> ATP + D-fructofuranose 1-phosphate(2-) | intracellular | 2.7.1.56 | WQG_5360 | -
ATP:D-fructose-6-phosphate 1-phosphotransferase | H(+) + D-fructofuranose 1,6-bisphosphate(4-) + ADP <-> ATP + beta-D-fructofuranose 6-phosphate(2-) | intracellular | 2.7.1.11 | WQG_8070 or WQG_12240 or WQG_5160 | -
D-Fructose-1,6-bisphosphate 1-phosphohydrolase | H2O + D-fructofuranose 1,6-bisphosphate(4-) <-> beta-D-fructofuranose 6-phosphate(2-) + phosphate | intracellular | 3.1.3.11 | WQG_12240 or WQG_5160 or WQG_8070 | -
D-Mannitol-1-phosphate:NAD+ 5-oxidoreductase | H(+) + NADH(2-) + beta-D-fructofuranose 6-phosphate(2-) <-> NAD(+) + D-sorbitol-6-phosphate | intracellular | 1.1.1.140, 1.1.1.17 | WQG_2870 | -
D-sorbitol-6-phosphate:NAD 2-oxidoreductase | H(+) + NADH(2-) + beta-D-fructofuranose 6-phosphate(2-) <-> D-glucitol 6-phosphate + NAD(+) | intracellular | 1.1.1.140 | WQG_7750 | -
D-mannose-6-phosphate aldose-ketose-isomerase | beta-D-fructofuranose 6-phosphate(2-) <-> D-mannopyranose 6-phosphate(2-) | intracellular | 5.3.1.8 | WQG_19700 | -
diphosphate:D-fructose-6-phosphate 1-phosphotransferase | H(+) + D-fructofuranose 1,6-bisphosphate(4-) + phosphate <-> diphosphate(3-) + beta-D-fructofuranose 6-phosphate(2-) | intracellular | 2.7.1.90 | WQG_12240 or WQG_5160 or WQG_8070 | -
R02261 | pyruvate + (S)-lactaldehyde <-> 2-dehydro-3-deoxy-L-rhamnonate | intracellular | 4.1.2.- | WQG_700 | -

Genes: WQG_7630, WQG_20530, WQG_8070, WQG_12240, WQG_5160, WQG_5350, WQG_5370, WQG_2860, WQG_1730, WQG_1740, WQG_1750, WQG_19720, WQG_19730, WQG_19740, WQG_19380, WQG_2870, WQG_19700, WQG_7750, WQG_7720, WQG_7730, WQG_7740, WQG_5360, WQG_700